A KEGG organism pathway
Organism: Streptococcus pyogenes Alab49 (serotype M53) (Prokaryotes > Bacteria > Bacilli > Streptococcus)
Derived from the reference map by orthology, which does not show that the pathway is active here.

Interactions and regulation (reference wiring, genes placed by orthology)
- dltD binds dltB.
- SPYALAB49_001716 [speB] inhibits LL-37.
- dltC binds D-Alanine.

Genes
- htrA (SPYALAB49_001871): serine protease do-like htrA [K04771; EC 3.4.21.107]
- SPYALAB49_000401: putative bifunctional phosphatase/peptidyl-prolyl cis-trans isomerase domain protein [K03767; EC 5.2.1.8]
- dltA (SPYALAB49_001064): D-alanine-activating enzyme [K03367; EC 6.1.1.13]
- dltB (SPYALAB49_001063): protein dltB [K03739]
- dltC (SPYALAB49_001062): D-alanyl carrier protein [K14188; EC 6.1.1.13]
- dltD (SPYALAB49_001061): D-alanine transfer from undecaprenol-phosphate to the poly(Glycerophosphate) chain [K03740]
- SPYALAB49_001716: streptopain [K01364; EC 3.4.22.10]

Name of this pathway: Cationic antimicrobial peptide (CAMP) resistance - Streptococcus pyogenes Alab49 (serotype M53)
KEGG pathway stz01503
Class: Human Diseases > Drug resistance: antimicrobial
